UTI89 (AuReMe/MeneVal): (aminomethyl)phosphonate degradation
Organism: an organism or community that the file does not name
7 reactions and 12 genes.

- H2O + diphosphate -> H+ + 2 phosphate in the cytosol. inorganic pyrophosphatase, encoded by UTI89_C4831.
- S-adenosyl-L-methionine + α-D-ribose-1-(2-N-acetamidomethylphosphonate) 5-phosphate + a reduced unknown two electron carrier -> 5-phospho-α-D-ribose 1,2-cyclic phosphate + N-methylacetamide + 5'-deoxyadenosine + L-methionine + H+ + an oxidized unknown electron carrier in the cytosol. RXN-17956, encoded by (UTI89_C4695) or (UTI89_C4693) or (UTI89_C4691) or (UTI89_C4690) or (UTI89_C4692) or (UTI89_C4694) or (UTI89_C4696).
- 5-phospho-α-D-ribose 1,2-cyclic phosphate + H2O -> H+ + α-D-ribose 1,5-bisphosphate in the cytosol. phosphoribosyl 1,2-cyclic phosphodiesterase, encoded by UTI89_C4687.
- α-D-ribose 1,5-bisphosphate + ATP <-> ADP + 5-phospho-α-D-ribose 1-diphosphate in the cytosol. ATP:ribose-1,5-bisphosphate phosphotransferase, encoded by UTI89_C4689.
- adenine + 5-phospho-α-D-ribose 1-diphosphate -> AMP + diphosphate in the cytosol. adenine phosphoribosyltransferase, encoded by UTI89_C0496.
- (aminomethyl)phosphonate + acetyl-CoA -> (acetamidomethyl)phosphonate + CoA in the cytosol. RXN0-7014, encoded by UTI89_C4688.
- (acetamidomethyl)phosphonate + ATP -> adenine + α-D-ribose 1-(acetamidomethylphosphonate) 5-triphosphate in the cytosol. RXN-17954, encoded by (UTI89_C4691) or (UTI89_C4696).

Genes: UTI89_C0496, UTI89_C4831, UTI89_C4691, UTI89_C4696, UTI89_C4695, UTI89_C4693, UTI89_C4690, UTI89_C4692, UTI89_C4694, UTI89_C4689, UTI89_C4687, UTI89_C4688